A KEGG organism pathway
Organism: Candidate division TM6 bacterium GW2011_GWF2_28_16 (Prokaryotes > Bacteria > Bacteria incertae sedis > Bacteria candidate phyla)
Derived from the reference map by orthology, which does not show that the pathway is active here.
Only part of this genome's gene assignments is listed here.

Reaction sequence 1 (genes listed for only part of it):
1. alpha-D-Glucose => alpha-D-Glucose 6-phosphate. Reaction R01786 or R02189 or R09085.
2. alpha-D-Glucose 6-phosphate <=> D-Fructose 6-phosphate (R13199, EC 5.3.1.9). Catalysed by glucose/mannose-6-phosphate isomerase: US01_C0001G0613.
3. D-Fructose 6-phosphate => D-Fructose 1,6-bisphosphate. Reaction R00756 or R05805.
4. D-Fructose 1,6-bisphosphate <=> Glycerone phosphate + D-Glyceraldehyde 3-phosphate (R01068, EC 4.1.2.13). Catalysed by fructose-bisphosphate aldolase, class I: US01_C0001G0432.
5. Glycerone phosphate <=> D-Glyceraldehyde 3-phosphate. D-Glyceraldehyde 3-phosphate <=> Glycerone phosphate (R01015, EC 5.3.1.1). Catalysed by triosephosphate isomerase (TIM): US01_C0001G0725.
6. D-Glyceraldehyde 3-phosphate <=> 3-Phospho-D-glyceroyl phosphate. D-Glyceraldehyde 3-phosphate + Orthophosphate + NAD+ <=> 3-Phospho-D-glyceroyl phosphate + NADH + H+ (R01061, EC 1.2.1.12). Catalysed by glyceraldehyde 3-phosphate dehydrogenase (phosphorylating): US01_C0001G0729.
7. 3-Phospho-D-glyceroyl phosphate <=> 3-Phospho-D-glycerate. Reaction R01512.
8. 3-Phospho-D-glycerate <=> 2-Phospho-D-glycerate. 2-Phospho-D-glycerate <=> 3-Phospho-D-glycerate (R01518, EC 5.4.2.12). Catalysed by 2,3-bisphosphoglycerate-independent phosphoglycerate mutase: gpmI (US01_C0001G0630).
9. 2-Phospho-D-glycerate <=> Phosphoenolpyruvate. 2-Phospho-D-glycerate <=> Phosphoenolpyruvate + H2O (R00658, EC 4.2.1.11). Catalysed by enolase 1/2/3: US01_C0001G0614, US01_C0001G0631.
10. Phosphoenolpyruvate => Pyruvate. ATP + Pyruvate <=> ADP + Phosphoenolpyruvate (R00200, EC 2.7.1.40). Catalysed by pyruvate kinase: pykA (US01_C0001G0689).

Further reactions:
Pyruvate <=> Acetyl-CoA. 2 Reduced ferredoxin + Acetyl-CoA + CO2 + 2 H+ <=> 2 Oxidized ferredoxin + Pyruvate + CoA (R01196, EC 1.2.7.11). Catalysed by 2-oxoglutarate/2-oxoacid ferredoxin oxidoreductase subunit alpha: US01_C0001G0686; 2-oxoglutarate/2-oxoacid ferredoxin oxidoreductase subunit beta: US01_C0001G0685.
alpha-D-Glucose 6-phosphate <=> beta-D-Glucose 6-phosphate (R02739, EC 5.3.1.9). Catalysed by glucose/mannose-6-phosphate isomerase: US01_C0001G0613.
alpha-D-Glucose 6-phosphate <=> beta-D-Fructose 6-phosphate (R02740, EC 5.3.1.9). Catalysed by glucose/mannose-6-phosphate isomerase: US01_C0001G0613.
Acetyl-CoA => Acetate. ATP + Acetate + CoA <=> ADP + Acetyl-CoA + Orthophosphate (R00229, EC 6.2.1.13). Catalysed by acetate---CoA ligase (ADP-forming): acdAB (US01_C0001G0461).
Ethanol <=> Acetaldehyde. Ethanol + NADP+ <=> Acetaldehyde + NADPH + H+ (R00746, EC 1.1.1.2). Catalysed by alcohol dehydrogenase (NADP+): US01_C0001G0638.
D-Glucose 1-phosphate <=> alpha-D-Glucose 6-phosphate (R00959, EC 5.4.2.2). Catalysed by phosphomannomutase / phosphoglucomutase: US01_C0001G0612.

This pathway is Glycolysis / Gluconeogenesis - Candidate division TM6 bacterium GW2011_GWF2_28_16.
KEGG pathway tmg00010
Class: Metabolism > Carbohydrate metabolism
